One subsystem of Lactobacillus brevis strain Q (Tjmoutinho/Lactobacillus), a genome-scale metabolic model of Levilactobacillus brevis: 9 reactions and 11 genes.
The model file names no subsystems; reactions are grouped by the subsystem or pathway that their identifiers have in BiGG, VMH, KEGG or MetaCyc, so a group may be only a fragment of its pathway.

1. (R)-Lactate:ferricytochrome-c 2-oxidoreductase, EC 1.1.2.4
   2 Cytochrome c3+ + D-Lactate ⇌ Pyruvate + 2 H+ + 2 Cytochrome c2+  (cytosol)
   Genes: 1580_._134_._peg_._2116 or 1580_._134_._peg_._2253

2. Pyruvate:oxygen 2-oxidoreductase (phosphorylating), EC 1.2.3.3
   O2 + Phosphate + Pyruvate + H+ → CO2 + H2O2 + Acetylphosphate  (cytosol)
   Genes: 1580_._134_._peg_._498

3. diphosphate:acetate phosphotransferase, EC 2.7.2.12
   PPi + Acetate ⇌ Phosphate + Acetylphosphate  (cytosol)
   Genes: 1580_._134_._peg_._138 or 1580_._134_._peg_._2512

4. (R)-Lactate:NAD+ oxidoreductase, EC 1.1.1.28
   NAD + D-Lactate ⇌ NADH + Pyruvate + H+  (cytosol)
   Genes: (1580_._134_._peg_._2116 or 1580_._134_._peg_._2253) or (1580_._134_._peg_._2116 or 1580_._134_._peg_._2253)

5. (S)-Lactate:ferricytochrome-c 2-oxidoreductase, EC 1.1.2.3
   2 Cytochrome c3+ + L-Lactate ⇌ Pyruvate + 2 H+ + 2 Cytochrome c2+  (cytosol)
   Genes: 1580_._134_._peg_._2196 or 1580_._134_._peg_._2419

6. phosphate:oxaloacetate carboxy-lyase (adding phosphate;phosphoenolpyruvate-forming), EC 4.1.1.31
   Phosphate + Oxaloacetate + H+ ⇌ H2O + CO2 + Phosphoenolpyruvate  (cytosol)
   Genes: 1580_._134_._peg_._2313

7. oxaloacetate carboxy-lyase (pyruvate-forming), EC 1.1.1.38, 1.1.1.40, 4.1.1.112
   Oxaloacetate + H+ → CO2 + Pyruvate  (cytosol)
   Genes: 1580_._134_._peg_._467

8. (S)-malate:NAD+ oxidoreductase (decarboxylating), EC 1.1.1.38, 1.1.1.39
   NAD + L-Malate → NADH + CO2 + Pyruvate  (cytosol)
   Genes: 1580_._134_._peg_._142

9. (S)-lactate acetaldehyde-lyase (formate-forming), EC 4.1.2.36
   L-Lactate ⇌ Formate + Acetaldehyde  (cytosol)
   Genes: 1580_._134_._peg_._2605

Subsystem: Pyruvate metabolism